Glycine, serine and threonine metabolism in an organism or community that the file does not name
Subsystem of Ectocarpus_orthofinder (natJimenez/eukaryo_methods), a genome-scale metabolic model of an organism or community that the file does not name. It holds 29 reactions and 30 genes.

- Acetyl-CoA + Glycine <-> CoA + L-2-Amino-3-oxobutanoic acid + H+ in the glyoxysome. Acetyl-CoA:glycine C-acetyltransferase (EC 2.3.1.29, 2.3.1.37), encoded by CBN79114.1.
- (R)-Glycerate + NADP+ <-> Hydroxypyruvate + NADPH + H+ in the cytosol. D-Glycerate:NADP+ 2-oxidoreductase, encoded by CBN79054.1 and CBN77946.1.
- L-Threonine <-> Glycine + Acetaldehyde in the chloroplast. threonine aldolase (EC 4.1.2.48, 4.1.2.5), encoded by CBJ32110.1.
- (S)-2-Hydroxyglutarate + NAD+ <-> 2-Oxoglutarate + NADH + H+ in the chloroplast. (S)-2-hydroxyglutarate:NAD+ 2-oxidoreductase, encoded by CBJ29093.1.
- 2-Oxoglutarate + L-Aspartate <-> L-Glutamate + Oxaloacetate in the chloroplast. aspartate aminotransferase, chloroplast (EC 2.6.1.1), encoded by CBN75546.1.
- Aminoacetone + H2O + O2 + H+ -> Methylglyoxal + Ammonium + Hydrogen peroxide in the glyoxysome. amine oxidase, glyoxysomal (EC 1.4.3.21, 1.4.3.4, 1.4.3.6), encoded by CBN79842.1.
- Dihydrolipolprotein + NAD+ -> Lipoylprotein + NADH + H+ in the mitochondria. dihydrolipoyl dehydrogenase, encoded by (CBN76663.1) or (CBN76663.1).
- Glycine + Lipoylprotein -> S-Aminomethyldihydrolipoylprotein + CO2 in the mitochondria. glycine dehydrogenase (decarboxylating) (EC 1.4.4.2), encoded by CBJ30901.1 and CBJ48668.1.
- ATP + (R)-Glycerate -> ADP + 3-Phospho-D-glycerate + H+ in the chloroplast. ATP:(R)-glycerate 3-phosphotransferase (EC 2.7.1.31), encoded by CBN78958.1.
- 3-Phospho-D-glycerate + NAD+ -> 3-Phosphohydroxypyruvate + NADH + H+ in the chloroplast. phosphoglycerate dehydrogenase (EC 1.1.1.95), encoded by CBJ29093.1.
- Glyoxylate + L-Glutamate -> Glycine + 2-Oxoglutarate in the mitochondria. glycine transaminase (EC 2.6.1.4, 2.6.1.44), encoded by CBJ25743.1.
- 5,10-Methylenetetrahydrofolate + Glycine + H2O <-> 5,6,7,8-Tetrahydrofolate + L-Serine in the mitochondria. glycine hydroxymethyltransferase, encoded by (CBN75596.1) or (CBN75444.1).
- ATP + Glycine + tRNA(Gly) -> AMP + Diphosphate + Glycyl-tRNA(Gly) + H+ in the mitochondria. glycine---tRNA ligase, mitochondria (EC 6.1.1.14), encoded by CBJ29069.1.
- 2-Phosphoglycolate + H2O -> Glycolate + Phosphate in the chloroplast. Phosphoglycolate phosphatase, chloroplast (EC 3.1.3.18), encoded by CBJ29025.1.
- O-Phospho-L-serine + H2O -> L-Serine + Phosphate in the chloroplast. phosphoserine phosphatase (EC 3.1.3.3), encoded by (CBJ30534.1) or (CBJ30534.1).
- L-Serine <-> Pyruvate + Ammonium in the chloroplast. threonine ammonia-lyase (serine) (EC 4.3.1.15, 4.3.1.17, 4.3.1.19), encoded by CBN74457.1.
- ATP + L-Threonine + tRNA(Thr) -> AMP + Diphosphate + L-Threonyl-tRNA(Thr) + H+ in the mitochondria. threonine---tRNA ligase, mitochondria, encoded by CBN78879.1.
- ATP + L-Aspartate -> ADP + 4-Phospho-L-aspartate in the chloroplast. aspartate kinase (EC 2.7.2.4), encoded by (CBJ32322.1) or (CBJ48947.1) or (CBJ48947.1).
- 4-Phospho-L-aspartate + NADPH + H+ -> L-Aspartate 4-semialdehyde + Phosphate + NADP+ in the chloroplast. aspartate-semialdehyde dehydrogenase (EC 1.2.1.11), encoded by CBJ48383.1.
- L-Aspartate 4-semialdehyde + NADPH + H+ -> L-Homoserine + NADP+ in the chloroplast. homoserine dehydrogenase (EC 1.1.1.3), encoded by (CBJ48947.1) or (CBJ48947.1).
- ATP + L-Homoserine -> ADP + O-Phospho-L-homoserine + H+ in the chloroplast. homoserine kinase (EC 2.7.1.39), encoded by CBN80140.1.
- L-Serine <-> D-Serine in the cytosol. Serine racemase (EC 5.1.1.10, 5.1.1.18), encoded by CBJ28579.1 and CBN77057.1.
- D-Serine <-> Pyruvate + Ammonium in the cytosol. threonine ammonia-lyase (D-serine), encoded by CBJ28579.1 and CBN77057.1.
- ATP + Glycine + tRNA(Gly) -> AMP + Diphosphate + Glycyl-tRNA(Gly) + H+ in the cytosol. glycine---tRNA ligase, encoded by CBJ29069.1.
- Glycyl-tRNA(Gly) + H2O -> Glycine + tRNA(Gly) in the cytosol. glycine-tRNA aminoacylhydrolase, encoded by (CBJ32052.1 and CBJ32054.1) or (CBN77896.1).
- ATP + L-Serine + tRNA(Ser) -> AMP + Diphosphate + L-Seryl-tRNA(Ser) + H+ in the cytosol. serine---tRNA ligase, encoded by CBJ31293.1.
- L-Seryl-tRNA(Ser) + H2O -> L-Serine + tRNA(Ser) in the cytosol. serine-tRNA aminoacylhydrolase, encoded by (CBJ32052.1 and CBJ32054.1) or (CBN77896.1).
- ATP + L-Threonine + tRNA(Thr) -> AMP + Diphosphate + L-Threonyl-tRNA(Thr) + H+ in the cytosol. threonine---tRNA ligase, encoded by (CBJ31276.1) or (CBN78879.1).
- L-Threonyl-tRNA(Thr) + H2O -> L-Threonine + tRNA(Thr) in the cytosol. threonine-tRNA aminoacylhydrolase, encoded by (CBJ32052.1 and CBJ32054.1) or (CBN77896.1).